Cardiolipin Biosynthesis CL(i-12:0/a-25:0/i-21:0/i-24:0)[rac] (SMP0427131)

Organism: Mus musculus
Category: Metabolite Pathway / Metabolic

Description:
Cardiolipin (CL) is an important component of the inner mitochondrial membrane where it constitutes about 20% of the total lipid composition. It is essential for the optimal function of numerous enzymes that are involved in mitochondrial energy metabolism (Wikipedia). Cardiolipin biosynthesis occurs mainly in the mitochondria, but there also exists an alternative synthesis route for CDP-diacylglycerol that takes place in the endoplasmic reticulum. This second route may supplement this pathway. All membrane-localized enzymes are coloured dark green in the image. First, dihydroxyacetone phosphate (or glycerone phosphate) from glycolysis is used by the cytosolic enzyme glycerol-3-phosphate dehydrogenase [NAD(+)] to synthesize sn-glycerol 3-phosphate. Second, the mitochondrial outer membrane enzyme glycerol-3-phosphate acyltransferase esterifies an acyl-group to the sn-1 position of sn-glycerol 3-phosphate to form 1-acyl-sn-glycerol 3-phosphate (lysophosphatidic acid or LPA). Third, the enzyme 1-acyl-sn-glycerol-3-phosphate acyltransferase converts LPA into phosphatidic acid (PA or 1,2-diacyl-sn-glycerol 3-phosphate) by esterifying an acyl-group to the sn-2 position of the glycerol backbone. PA is then transferred to the inner mitochondrial membrane to continue cardiolipin synthesis. Fourth, magnesium-dependent phosphatidate cytidylyltransferase catalyzes the conversion of PA into CDP-diacylglycerol. Fifth, CDP-diacylglycerol--glycerol-3-phosphate 3-phosphatidyltransferase synthesizes phosphatidylglycerophosphate (PGP). Sixth, phosphatidylglycerophosphatase and protein-tyrosine phosphatase dephosphorylates PGP to form phosphatidylglycerol (PG). Last, cardiolipin synthase catalyzes the synthesis of cardiolipin by transferring a phosphatidyl group from a second CDP-diacylglycerol to PG. It requires a divalent metal cation cofactor.

Reactions among these elements:
1. Dihydroxyacetone phosphate + NADH => Glycerol 3-phosphate + NAD; catalyst: Glycerol-3-phosphate dehydrogenase [NAD(+)], cytoplasmic (Gpd1)
2. Isododecanoyl-CoA + Glycerol 3-phosphate => Coenzyme A + LysoPA(i-12:0/0:0); catalyst: Glycerol-3-phosphate acyltransferase
3. LysoPA(i-12:0/0:0) + Anteisopentacosanoyl-CoA => PA(i-12:0/a-25:0) + Coenzyme A; catalyst: 1-Acyl-sn-glycerol-3-phosphate acyltransferase epsilon
4. Cytidine triphosphate + PA(i-12:0/a-25:0) => Pyrophosphate + CDP-DG(i-12:0/a-25:0); catalyst: Phosphatidate cytidylyltransferase 2
5. CDP-DG(i-12:0/a-25:0) + Glycerol 3-phosphate => PGP(i-12:0/a-25:0) + Cytidine monophosphate; catalyst: CDP-diacylglycerol--glycerol-3-phosphate 3-phosphatidyltransferase, mitochondrial

Proteins:
Glycerol-3-phosphate dehydrogenase [NAD(+)], cytoplasmic (Gpd1, P13707); Glycerol-3-phosphate dehydrogenase [NAD(+)], cytoplasmic (Gpd1, Q5DTS5); 1-Acyl-sn-glycerol-3-phosphate acyltransferase epsilon (Agpat5, Q9D1E8); 1-acyl-sn-glycerol-3-phosphate acyltransferase epsilon (Agpat5, Q8CGN6); Phosphatidate cytidylyltransferase 2 (Cds2, Q99L43); Phosphatidate cytidylyltransferase 2 (Cds2, Q6NSU1); CDP-diacylglycerol--glycerol-3-phosphate 3-phosphatidyltransferase, mitochondrial (Pgs1, Q8BHF7); CDP-diacylglycerol--glycerol-3-phosphate 3-phosphatidyltransferase, mitochondrial (Pgs1, Q8R4R7); Phosphatidylglycerophosphatase and protein-tyrosine phosphatase 1 (Ptpmt1, Q66GT5); Phosphatidylglycerophosphatase and protein-tyrosine phosphatase 1 (Ptpmt1, Q9D622); Glycerol-3-phosphate acyltransferase; Cardiolipin synthase

Genes in the diagram:
Gpam, Crls1

Metabolites:
Anteisopentacosanoyl-CoA; CDP-DG(i-12:0/a-25:0); CDP-DG(i-21:0/i-24:0); Coenzyme A; Cytidine monophosphate; Cytidine triphosphate; Dihydroxyacetone phosphate; Glycerol 3-phosphate; Hydrogen Ion; Isododecanoyl-CoA; LysoPA(i-12:0/0:0); NAD; NADH; PA(i-12:0/a-25:0); PG(16:0/16:0); PGP(i-12:0/a-25:0); Phosphate; Pyrophosphate; Water

References:
PMID 3027100, PMID 3755721, PMID 3015943, PMID 1721057, PMID 16682971, PMID 16141072